MLST|Purine conversions in an organism or community that the file does not name
Subsystem of MEint4252Balanced (celawson87/reverseEcology), a genome-scale metabolic model of an organism or community that the file does not name. It holds 3 reactions and 1 gene.

- ATP + GMP <-> ADP + GDP in the cytoplasm. ATP:(d)GMP phosphotransferase (EC 2.7.4.8), encoded by kb|g.236121.CDS.622.
- GMP + dATP <-> dADP + GDP in the cytoplasm. guanylate kinase (GMP:dATP) (EC 2.7.4.8), encoded by kb|g.236121.CDS.622.
- ATP + dGMP <-> ADP + dGDP in the cytoplasm. ATP:(d)GMP phosphotransferase (EC 2.7.4.12, 2.7.4.8), encoded by kb|g.236121.CDS.622.